One subsystem of 1610491.6 (emmamglass/ProbioticsAndWomensHealth), a genome-scale metabolic model of Lampropedia cohaerens: 9 reactions and 13 genes.
The model file names no subsystems; reactions are grouped by the subsystem or pathway that their identifiers have in BiGG, VMH, KEGG or MetaCyc, so a group may be only a fragment of its pathway.
Identifiers like bmet:BMMGA3_07545 are KEGG genes, often of other species, which seem to stand in for this genome's matching genes.

reaction | equation | compartment | EC | gene rule | PMID
Hydroxyethylthiazole Kinase | 4-Methyl-5--2-hydroxyethyl-thiazole + ATP <-> 4-Methyl-5--2-phosphoethyl-thiazole + ADP + H+ | cytosol | 2.7.1.50 | bmet:BMMGA3_07545 or cmi:CMM_2115 | -
Tmp-Ppase | 4-Amino-2-methyl-5-diphosphomethylpyrimidine + H+ + 4-Methyl-5--2-phosphoethyl-thiazole <-> Thiamine phosphate + PPi | cytosol | 2.5.1.3 | actc:CHIBA101_1100 or mcht:MCHIJ_04720 | -
Rxnqt-4191.D | H2O + Thiamine phosphate -> Thiamin + Phosphate + H+ | cytosol | 3.1.3.-, 3.1.3.100, 3.1.3.2 | daer:H9K75_08095 or psuu:Psuf_007680 or aaa:Acav_3270 or dac:Daci_5568 | -
Thiamin Diphosphate Phosphohydrolase | H2O + TPP <-> Phosphate + H+ + Thiamine phosphate | cytosol | 3.6.1.15 | psuu:Psuf_007680 or aaa:Acav_3270 | -
ATP:thiamin-phosphate phosphotransferase | ATP + Thiamine phosphate -> ADP + TPP | cytosol | 2.7.4.16 | cof:FOZ74_08735 | -
Hydroxymethylpyrimidine Kinase (Phosphorylating) | Toxopyrimidine + ATP <-> ADP + H+ + 4-Amino-5-phosphomethyl-2-methylpyrimidine | cytosol | 2.7.1.49 | hum:DVJ78_16535 | -
Hydroxymethylpyrimidine Phosphokinase | 4-Amino-5-phosphomethyl-2-methylpyrimidine + ATP <-> ADP + 4-Amino-2-methyl-5-diphosphomethylpyrimidine | cytosol | 2.7.4.7 | hum:DVJ78_16535 | -
Thiamin Hydrolase | Toxopyrimidine + 4-Methyl-5--2-hydroxyethyl-thiazole -> H2O + Thiamin | cytosol | 3.5.99.2 | sclo:SCLO_1024950 or oca:OCAR_5192 | -
1-Deoxy-D-Xylulose-5-Phosphate Synthase | Pyruvate + H+ + Glyceraldehyde3-phosphate -> CO2 + 1-deoxy-D-xylulose5-phosphate | cytosol | 2.2.1.7 | ack:C380_18020 | -

Subsystem: Thiamine metabolism